# Carbon metabolism - Haloferax gibbonsii
KEGG pathway hgi01200
Organism: Haloferax gibbonsii (Prokaryotes > Archaea > Methanobacteriota > Haloferax)
Derived from the reference map by orthology, which does not show that the pathway is active here.
Only part of this genome's gene assignments is listed here.
Class: Pathway map

[Glycolysis, core module involving three-carbon compounds (module M00002, complete in this genome)]
1. Glycerone phosphate <=> D-Glyceraldehyde 3-phosphate. D-Glyceraldehyde 3-phosphate <=> Glycerone phosphate (R01015, EC 5.3.1.1). Catalysed by triosephosphate isomerase (TIM): ABY42_06355, ABY42_10235.
2. D-Glyceraldehyde 3-phosphate <=> 3-Phospho-D-glyceroyl phosphate. D-Glyceraldehyde 3-phosphate + Orthophosphate + NAD+ <=> 3-Phospho-D-glyceroyl phosphate + NADH + H+ (R01061, EC 1.2.1.12, 1.2.1.59). Catalysed by glyceraldehyde 3-phosphate dehydrogenase (phosphorylating): ABY42_02240; glyceraldehyde-3-phosphate dehydrogenase (NAD(P)+) (phosphorylating): ABY42_02215. Alternatively: D-Glyceraldehyde 3-phosphate + Orthophosphate + NADP+ <=> 3-Phospho-D-glyceroyl phosphate + NADPH + H+ (R01063, EC 1.2.1.59). Catalysed by glyceraldehyde-3-phosphate dehydrogenase (NAD(P)+) (phosphorylating): ABY42_02215.
3. 3-Phospho-D-glyceroyl phosphate <=> 3-Phospho-D-glycerate. ATP + 3-Phospho-D-glycerate <=> ADP + 3-Phospho-D-glyceroyl phosphate (R01512, EC 2.7.2.3). Catalysed by phosphoglycerate kinase: ABY42_02235.
4. 3-Phospho-D-glycerate <=> 2-Phospho-D-glycerate. 2-Phospho-D-glycerate <=> 3-Phospho-D-glycerate (R01518, EC 5.4.2.11, 5.4.2.12). Catalysed by 2,3-bisphosphoglycerate-dependent phosphoglycerate mutase: ABY42_00540; 2,3-bisphosphoglycerate-independent phosphoglycerate mutase: ABY42_12595; 2,3-bisphosphoglycerate-dependent phosphoglycerate mutase: ABY42_00895.
5. 2-Phospho-D-glycerate <=> Phosphoenolpyruvate. 2-Phospho-D-glycerate <=> Phosphoenolpyruvate + H2O (R00658, EC 4.2.1.11). Catalysed by enolase 1/2/3: ABY42_13885.
6. Phosphoenolpyruvate => Pyruvate. ATP + Pyruvate <=> ADP + Phosphoenolpyruvate (R00200, EC 2.7.1.40). Catalysed by pyruvate kinase: ABY42_03850.

[Semi-phosphorylative Entner-Doudoroff pathway, gluconate => glycerate-3P (module M00308, complete in this genome)]
1. D-Gluconic acid => 2-Dehydro-3-deoxy-D-gluconate. D-Gluconic acid <=> 2-Dehydro-3-deoxy-D-gluconate + H2O (R01538, EC 4.2.1.140). Catalysed by gluconate/galactonate dehydratase: ABY42_07250.
2. 2-Dehydro-3-deoxy-D-gluconate => 2-Dehydro-3-deoxy-6-phospho-D-gluconate. ATP + 2-Dehydro-3-deoxy-D-gluconate <=> ADP + 2-Dehydro-3-deoxy-6-phospho-D-gluconate (R01541, EC 2.7.1.178, 2.7.1.45). Catalysed by 2-dehydro-3-deoxygluconokinase: ABY42_02515, ABY42_16370.
3. 2-Dehydro-3-deoxy-6-phospho-D-gluconate <=> D-Glyceraldehyde 3-phosphate + Pyruvate (R05605, EC 4.1.2.14, 4.1.2.55). Catalysed by 2-dehydro-3-deoxyphosphogluconate aldolase / (4S)-4-hydroxy-2-oxoglutarate aldolase: ABY42_04540, ABY42_16365.
4. D-Glyceraldehyde 3-phosphate <=> 3-Phospho-D-glyceroyl phosphate. Reaction R01061 (ABY42_02240, ABY42_02215), as in step 2 of module M00002. Alternatively: Reaction R01063 (ABY42_02215), as in step 2 of module M00002.
5. 3-Phospho-D-glyceroyl phosphate <=> 3-Phospho-D-glycerate. Reaction R01512 (ABY42_02235), as in step 3 of module M00002.

[Citrate cycle, second carbon oxidation, 2-oxoglutarate => oxaloacetate (module M00011, complete in this genome)]
1. 2-Oxoglutarate + Enzyme N6-(lipoyl)lysine => [Dihydrolipoyllysine-residue succinyltransferase] S-succinyldihydrolipoyllysine. Reaction R00621 then R03316 or R01700.
2. [Dihydrolipoyllysine-residue succinyltransferase] S-succinyldihydrolipoyllysine => Succinyl-CoA + Enzyme N6-(dihydrolipoyl)lysine. Reaction R02570.
3. Enzyme N6-(dihydrolipoyl)lysine => Enzyme N6-(lipoyl)lysine. Enzyme N6-(dihydrolipoyl)lysine + NAD+ <=> Enzyme N6-(lipoyl)lysine + NADH + H+ (R07618, EC 1.8.1.4). Catalysed by dihydrolipoyl dehydrogenase: ABY42_14755.
  Alternative to steps 1-2: 2-Oxoglutarate <=> Succinyl-CoA. 2 Reduced ferredoxin + Succinyl-CoA + CO2 + 2 H+ <=> 2 Oxidized ferredoxin + 2-Oxoglutarate + CoA (R01197, EC 1.2.7.11, 1.2.7.3). Catalysed by 2-oxoglutarate/2-oxoacid ferredoxin oxidoreductase subunit alpha: ABY42_04265; 2-oxoglutarate/2-oxoacid ferredoxin oxidoreductase subunit beta: ABY42_04260.
4. Succinyl-CoA <=> Succinate. ATP + Succinate + CoA <=> ADP + Orthophosphate + Succinyl-CoA (R00405, EC 6.2.1.5). Catalysed by succinyl-CoA synthetase alpha subunit: ABY42_12320; succinyl-CoA synthetase beta subunit: sucC (ABY42_12325).
5. Succinate <=> Fumarate. Quinone + Succinate <=> Hydroquinone + Fumarate (R02164, EC 1.3.5.1). Catalysed by succinate dehydrogenase flavoprotein subunit: ABY42_14065; succinate dehydrogenase iron-sulfur subunit: ABY42_14070.
6. Fumarate <=> (S)-Malate. (S)-Malate <=> Fumarate + H2O (R01082, EC 4.2.1.2). Catalysed by fumarate hydratase, class II: aspA (ABY42_14445).
7. (S)-Malate <=> Oxaloacetate. (S)-Malate + NAD+ <=> Oxaloacetate + NADH + H+ (R00342, EC 1.1.1.37). Catalysed by malate dehydrogenase: ABY42_15005.

[Glyoxylate cycle (module M00012, complete in this genome)]
1. Acetyl-CoA + Oxaloacetate <=> Citrate. Citrate + CoA <=> Acetyl-CoA + H2O + Oxaloacetate (R00351, EC 2.3.3.1, 2.3.3.5). Catalysed by citrate synthase: ABY42_02155.
2. Citrate => cis-Aconitate. Citrate <=> cis-Aconitate + H2O (R01325, EC 4.2.1.3). Catalysed by aconitate hydratase: ABY42_02480, ABY42_09530.
3. cis-Aconitate => Isocitrate. Isocitrate <=> cis-Aconitate + H2O (R01900, EC 4.2.1.3). Catalysed by aconitate hydratase: ABY42_02480, ABY42_09530.
4. Isocitrate => Glyoxylate. Isocitrate <=> Succinate + Glyoxylate (R00479, EC 4.1.3.1). Catalysed by isocitrate/methylisocitrate lyase: ABY42_09670.
5. Acetyl-CoA + Glyoxylate => (S)-Malate. L-Malyl-CoA <=> Acetyl-CoA + Glyoxylate (R00473, EC 4.1.3.24). Catalysed by bifunctional (S)-malyl-CoA lyase/thioesterase: ABY42_09665, ABY42_16600. Then: L-Malyl-CoA + H2O <=> (S)-Malate + CoA (R10612, EC 3.1.2.30). Catalysed by bifunctional (S)-malyl-CoA lyase/thioesterase: ABY42_09665, ABY42_16600.
6. (S)-Malate <=> Oxaloacetate. Reaction R00342 (ABY42_15005), as in step 7 of module M00011.

[Glycine cleavage system (module M00621, complete in this genome)]
1. Glycine + Lipoylprotein <=> [Protein]-S8-aminomethyldihydrolipoyllysine + CO2 (R03425, EC 1.4.4.2). Catalysed by glycine cleavage system P protein (glycine dehydrogenase) subunit 1: ABY42_12010; glycine cleavage system P protein (glycine dehydrogenase) subunit 2: ABY42_12005.
2. [Protein]-S8-aminomethyldihydrolipoyllysine + Tetrahydrofolate <=> Dihydrolipoylprotein + 5,10-Methylenetetrahydrofolate + Ammonia (R04125, EC 2.1.2.10). Catalysed by glycine cleavage system T protein (aminomethyltransferase): ABY42_01815, ABY42_12020.
3. Dihydrolipoylprotein => Lipoylprotein. Dihydrolipoylprotein + NAD+ <=> Lipoylprotein + NADH + H+ (R03815, EC 1.8.1.4). Catalysed by dihydrolipoyl dehydrogenase: ABY42_14755.
4. From the substrate of step 2: Glycine + Tetrahydrofolate => Ammonia + 5,10-Methylenetetrahydrofolate. Glycine + Tetrahydrofolate + NAD+ <=> 5,10-Methylenetetrahydrofolate + Ammonia + CO2 + NADH + H+ (R01221, EC 1.4.1.27). Catalysed by glycine cleavage system P protein (glycine dehydrogenase) subunit 1: ABY42_12010; glycine cleavage system P protein (glycine dehydrogenase) subunit 2: ABY42_12005; dihydrolipoyl dehydrogenase: ABY42_14755; glycine cleavage system T protein (aminomethyltransferase): ABY42_01815, ABY42_12020.

[Citrate cycle, first carbon oxidation, oxaloacetate => 2-oxoglutarate (module M00010, complete in this genome)]
1. Oxaloacetate + Acetyl-CoA <=> Citrate. Reaction R00351 (ABY42_02155), as in step 1 of module M00012.
2. Citrate => Isocitrate. Reaction R01325 (ABY42_02480, ABY42_09530), as in step 2 of module M00012. Then: Reaction R01900 (ABY42_02480, ABY42_09530), as in step 3 of module M00012. Alternatively: Citrate <=> Isocitrate (R01324, EC 4.2.1.3). Catalysed by aconitate hydratase: ABY42_02480, ABY42_09530.
3. Isocitrate => 2-Oxoglutarate. Isocitrate + NADP+ <=> Oxalosuccinate + NADPH + H+ (R01899, EC 1.1.1.42). Catalysed by isocitrate dehydrogenase: ABY42_12980. Then: Oxalosuccinate <=> 2-Oxoglutarate + CO2 (R00268, EC 1.1.1.42). Catalysed by isocitrate dehydrogenase: ABY42_12980. Alternatively: Isocitrate + NADP+ <=> 2-Oxoglutarate + CO2 + NADPH + H+ (R00267, EC 1.1.1.42). Catalysed by isocitrate dehydrogenase: ABY42_12980.

[Propanoyl-CoA metabolism, propanoyl-CoA => succinyl-CoA (module M00741, complete in this genome)]
1. Propanoyl-CoA => (S)-Methylmalonyl-CoA. ATP + Propanoyl-CoA + HCO3- <=> ADP + Orthophosphate + (S)-Methylmalonyl-CoA (R01859, EC 6.4.1.3). Catalysed by acetyl-CoA/propionyl-CoA/long-chain acyl-CoA carboxylase, biotin carboxylase, biotin carboxyl carrier protein: ABY42_12430; acetyl-CoA/propionyl-CoA carboxylase carboxyl transferase subunit: ABY42_12350; acetyl-CoA/propionyl-CoA carboxylase, PccX subunit: ABY42_12355.
2. (S)-Methylmalonyl-CoA => (R)-Methylmalonyl-CoA. (R)-Methylmalonyl-CoA <=> (S)-Methylmalonyl-CoA (R02765, EC 5.1.99.1). Catalysed by methylmalonyl-CoA/ethylmalonyl-CoA epimerase: ABY42_06745, ABY42_17410.
3. (R)-Methylmalonyl-CoA <=> Succinyl-CoA (R00833, EC 5.4.99.2). Catalysed by methylmalonyl-CoA mutase, N-terminal domain: ABY42_04290, ABY42_06765; methylmalonyl-CoA mutase, C-terminal domain: ABY42_03985.

[Cysteine biosynthesis, serine => cysteine (module M00021, complete in this genome)]
1. L-Serine => O-Acetyl-L-serine. L-Serine + Acetyl-CoA <=> O-Acetyl-L-serine + CoA (R00586, EC 2.3.1.30). Catalysed by serine O-acetyltransferase: ABY42_09795.
2. O-Acetyl-L-serine + Hydrogen sulfide => L-Cysteine. O-Acetyl-L-serine + Hydrogen sulfide <=> L-Cysteine + Acetate (R00897, EC 2.5.1.47). Catalysed by cysteine synthase: ABY42_08065.

[Dicarboxylate-hydroxybutyrate cycle (module M00374, partly present)]
1. Acetyl-CoA <=> Pyruvate. 2 Reduced ferredoxin + Acetyl-CoA + CO2 + 2 H+ <=> 2 Oxidized ferredoxin + Pyruvate + CoA (R01196, EC 1.2.7.1, 1.2.7.11). Catalysed by pyruvate ferredoxin oxidoreductase alpha subunit: ABY42_06380; pyruvate ferredoxin oxidoreductase beta subunit: ABY42_06375; 2-oxoglutarate/2-oxoacid ferredoxin oxidoreductase subunit alpha: ABY42_04265; 2-oxoglutarate/2-oxoacid ferredoxin oxidoreductase subunit beta: ABY42_04260.
2. Pyruvate => Phosphoenolpyruvate. ATP + Pyruvate + H2O <=> AMP + Phosphoenolpyruvate + Orthophosphate (R00199, EC 2.7.9.2). Catalysed by pyruvate, water dikinase: ABY42_03885.
3. Phosphoenolpyruvate => Oxaloacetate. Orthophosphate + Oxaloacetate <=> H2O + Phosphoenolpyruvate + CO2 (R00345, EC 4.1.1.31). Catalysed by phosphoenolpyruvate carboxylase: ABY42_13155.
4. Oxaloacetate <=> (S)-Malate. Reaction R00342 (ABY42_15005), as in step 7 of module M00011.
5. (S)-Malate <=> Fumarate. Reaction R01082 (aspA), as in step 6 of module M00011.
6. Fumarate <=> Succinate. Reaction R02164 (ABY42_14065, ABY42_14070), as in step 5 of module M00011.
7. Succinate <=> Succinyl-CoA. Reaction R00405 (ABY42_12320, sucC), as in step 4 of module M00011.
8. Succinyl-CoA => Succinate semialdehyde. Reaction R09280.
9. Succinate semialdehyde <=> 4-Hydroxybutanoic acid. Reaction R09281.
10. 4-Hydroxybutanoic acid => 4-Hydroxybutyryl-CoA. Reaction R09279.
11. 4-Hydroxybutyryl-CoA <=> Crotonoyl-CoA. Reaction R10782.
12. Crotonoyl-CoA <=> (S)-3-Hydroxybutanoyl-CoA. (S)-3-Hydroxybutanoyl-CoA <=> Crotonoyl-CoA + H2O (R03026, EC 4.2.1.150, 4.2.1.17). Catalysed by short-chain-enoyl-CoA hydratase: ABY42_06800, ABY42_17445; enoyl-CoA hydratase / 3-hydroxyacyl-CoA dehydrogenase: ABY42_14100.
13. (S)-3-Hydroxybutanoyl-CoA <=> Acetoacetyl-CoA. (S)-3-Hydroxybutanoyl-CoA + NAD+ <=> Acetoacetyl-CoA + NADH + H+ (R01975, EC 1.1.1.35). Catalysed by enoyl-CoA hydratase / 3-hydroxyacyl-CoA dehydrogenase: ABY42_14100.
14. Acetoacetyl-CoA <=> Acetyl-CoA. 2 Acetyl-CoA <=> CoA + Acetoacetyl-CoA (R00238, EC 2.3.1.9). Catalysed by acetyl-CoA C-acetyltransferase: ABY42_04005, ABY42_04960, ABY42_17430.

[Glycolysis (Embden-Meyerhof pathway), glucose => pyruvate (module M00001, partly present)]
1. alpha-D-Glucose => alpha-D-Glucose 6-phosphate. ATP + alpha-D-Glucose <=> ADP + alpha-D-Glucose 6-phosphate (R01786, EC 2.7.1.2). Catalysed by glucokinase: ABY42_01845.
2. alpha-D-Glucose 6-phosphate <=> D-Fructose 6-phosphate (R13199, EC 5.3.1.9). Catalysed by glucose-6-phosphate isomerase: ABY42_09585.
3. D-Fructose 6-phosphate => D-Fructose 1,6-bisphosphate. Reaction R00756 or R05805.
4. D-Fructose 1,6-bisphosphate <=> Glycerone phosphate + D-Glyceraldehyde 3-phosphate (R01068, EC 4.1.2.13). Catalysed by fructose-bisphosphate aldolase, class II: ABY42_07275; fructose-bisphosphate aldolase, class I: ABY42_10230; fructose-bisphosphate aldolase / 2-amino-3,7-dideoxy-D-threo-hept-6-ulosonate synthase: ABY42_03765.
5. Glycerone phosphate <=> D-Glyceraldehyde 3-phosphate. Reaction R01015 (ABY42_06355, ABY42_10235), as in step 1 of module M00002.
6. D-Glyceraldehyde 3-phosphate <=> 3-Phospho-D-glyceroyl phosphate. Reaction R01061 (ABY42_02240, ABY42_02215), as in step 2 of module M00002. Alternatively: Reaction R01063 (ABY42_02215), as in step 2 of module M00002.
7. 3-Phospho-D-glyceroyl phosphate <=> 3-Phospho-D-glycerate. Reaction R01512 (ABY42_02235), as in step 3 of module M00002.
8. 3-Phospho-D-glycerate <=> 2-Phospho-D-glycerate. Reaction R01518 (ABY42_00540, ABY42_12595, ABY42_00895), as in step 4 of module M00002.
9. 2-Phospho-D-glycerate <=> Phosphoenolpyruvate. Reaction R00658 (ABY42_13885), as in step 5 of module M00002.
10. Phosphoenolpyruvate => Pyruvate. Reaction R00200 (ABY42_03850), as in step 6 of module M00002.

[Reductive pentose phosphate cycle (Calvin cycle) (module M00165, partly present)]
1. CO2 + D-Ribulose 1,5-bisphosphate => 3-Phospho-D-glycerate. D-Ribulose 1,5-bisphosphate + CO2 + H2O <=> 2 3-Phospho-D-glycerate (R00024, EC 4.1.1.39). Catalysed by ribulose-bisphosphate carboxylase large chain: ABY42_04655.
2. 3-Phospho-D-glycerate <=> 3-Phospho-D-glyceroyl phosphate. Reaction R01512 (ABY42_02235), as in step 3 of module M00002.
3. 3-Phospho-D-glyceroyl phosphate <=> D-Glyceraldehyde 3-phosphate. Reaction R01061 (ABY42_02240, ABY42_02215), as in step 2 of module M00002. Alternatively: Reaction R01063 (ABY42_02215), as in step 2 of module M00002.
4. D-Glyceraldehyde 3-phosphate <=> Glycerone phosphate. Reaction R01015 (ABY42_06355, ABY42_10235), as in step 1 of module M00002.
5. D-Glyceraldehyde 3-phosphate + Glycerone phosphate <=> D-Fructose 1,6-bisphosphate. Reaction R01068 (ABY42_07275, ABY42_10230, ABY42_03765), as in step 4 of module M00001.
6. D-Fructose 1,6-bisphosphate => D-Fructose 6-phosphate. D-Fructose 1,6-bisphosphate + H2O <=> D-Fructose 6-phosphate + Orthophosphate (R00762, EC 3.1.3.11). Catalysed by fructose-1,6-bisphosphatase I: ABY42_07040, ABY42_10125.
7. D-Fructose 6-phosphate + D-Glyceraldehyde 3-phosphate <=> D-Erythrose 4-phosphate + D-Xylulose 5-phosphate. Reaction R01067.
8. D-Erythrose 4-phosphate + Glycerone phosphate => Sedoheptulose 1,7-bisphosphate. Sedoheptulose 1,7-bisphosphate <=> Glycerone phosphate + D-Erythrose 4-phosphate (R01829, EC 4.1.2.13). Catalysed by fructose-bisphosphate aldolase, class II: ABY42_07275; fructose-bisphosphate aldolase, class I: ABY42_10230.
9. From the product of step 7: D-Erythrose 4-phosphate + D-Fructose 6-phosphate <=> Sedoheptulose 7-phosphate + D-Glyceraldehyde 3-phosphate. Reaction R08575.
10. From the product of step 8: Sedoheptulose 1,7-bisphosphate => Sedoheptulose 7-phosphate. Reaction R01845.
11. Sedoheptulose 7-phosphate + D-Glyceraldehyde 3-phosphate <=> D-Ribose 5-phosphate + D-Xylulose 5-phosphate. Reaction R01641.
12. D-Ribose 5-phosphate <=> D-Ribulose 5-phosphate (R01056, EC 5.3.1.6). Catalysed by ribose 5-phosphate isomerase A: ABY42_00920.
13. From the product of step 11: D-Xylulose 5-phosphate <=> D-Ribulose 5-phosphate. Reaction R01529.
14. D-Ribulose 5-phosphate => D-Ribulose 1,5-bisphosphate. Reaction R01523.

[Formaldehyde assimilation, serine pathway (module M00346, partly present)]
1. Glycine => L-Serine. 5,10-Methylenetetrahydrofolate + Glycine + H2O <=> Tetrahydrofolate + L-Serine (R00945, EC 2.1.2.1). Catalysed by glycine hydroxymethyltransferase: ABY42_14220, ABY42_15480.
2. L-Serine => Hydroxypyruvate. L-Serine + Glyoxylate <=> Hydroxypyruvate + Glycine (R00588, EC 2.6.1.45). Catalysed by alanine-glyoxylate transaminase / serine-glyoxylate transaminase / serine-pyruvate transaminase: ABY42_13390.
3. Hydroxypyruvate => D-Glycerate. Reaction R01388.
4. D-Glycerate => 2-Phospho-D-glycerate. D-Glycerate + ATP <=> 2-Phospho-D-glycerate + ADP (R08572, EC 2.7.1.165). Catalysed by glycerate 2-kinase: ABY42_07560.
5. 2-Phospho-D-glycerate <=> Phosphoenolpyruvate. Reaction R00658 (ABY42_13885), as in step 5 of module M00002.
6. Phosphoenolpyruvate => Oxaloacetate. Reaction R00345 (ABY42_13155), as in step 3 of module M00374.
7. Oxaloacetate <=> (S)-Malate. Reaction R00342 (ABY42_15005), as in step 7 of module M00011.
8. (S)-Malate => L-Malyl-CoA. Reaction R01256.
9. L-Malyl-CoA <=> Glyoxylate. Reaction R00473 (ABY42_09665, ABY42_16600), as in step 5 of module M00012.
10. Glyoxylate => Glycine. Reaction R00588 (ABY42_13390), as in step 2 of module M00346.

[Pentose phosphate pathway, oxidative phase, glucose-6P => ribulose-5P (module M00006, partly present)]
1. beta-D-Glucose 6-phosphate => D-Glucono-1,5-lactone 6-phosphate. beta-D-Glucose 6-phosphate + NAD+ <=> D-Glucono-1,5-lactone 6-phosphate + NADH + H+ (R10907, EC 1.1.1.388). Catalysed by NAD+ dependent glucose-6-phosphate dehydrogenase: ABY42_02395, ABY42_15930, ABY42_18635.
2. D-Glucono-1,5-lactone 6-phosphate => 6-Phospho-D-gluconate. Reaction R02035.
3. 6-Phospho-D-gluconate => D-Ribulose 5-phosphate. 6-Phospho-D-gluconate + NADP+ <=> D-Ribulose 5-phosphate + CO2 + NADPH + H+ (R01528, EC 1.1.1.44). Catalysed by 6-phosphogluconate dehydrogenase: ABY42_08705. Alternatively: 6-Phospho-D-gluconate + NAD+ <=> D-Ribulose 5-phosphate + CO2 + NADH + H+ (R10221, EC 1.1.1.343). Catalysed by 6-phosphogluconate dehydrogenase: ABY42_08705.

[Serine biosynthesis, glycerate-3P => serine (module M00020, partly present)]
1. 3-Phospho-D-glycerate => 3-Phosphonooxypyruvate. 3-Phospho-D-glycerate + NAD+ <=> 3-Phosphonooxypyruvate + NADH + H+ (R01513, EC 1.1.1.95). Catalysed by D-3-phosphoglycerate dehydrogenase / 2-oxoglutarate reductase: ABY42_14780.
2. 3-Phosphonooxypyruvate => O-Phospho-L-serine. Reaction R04173.
3. O-Phospho-L-serine => L-Serine. O-Phospho-L-serine + H2O <=> L-Serine + Orthophosphate (R00582, EC 3.1.3.3). Catalysed by phosphoserine phosphatase: ABY42_14765.

[Further reactions]
  Acetyl-CoA => Malonyl-CoA. ATP + Acetyl-CoA + HCO3- <=> ADP + Orthophosphate + Malonyl-CoA (R00742, EC 6.4.1.2). Catalysed by acetyl-CoA/propionyl-CoA/long-chain acyl-CoA carboxylase, biotin carboxylase, biotin carboxyl carrier protein: ABY42_12430; acetyl-CoA/propionyl-CoA carboxylase carboxyl transferase subunit: ABY42_12350; acetyl-CoA/propionyl-CoA carboxylase, PccX subunit: ABY42_12355.
  (2S)-Ethylmalonyl-CoA <=> (2R)-Ethylmalonyl-CoA (R09979, EC 5.1.99.1). Catalysed by methylmalonyl-CoA/ethylmalonyl-CoA epimerase: ABY42_06745, ABY42_17410.
  D-Ribulose 1,5-bisphosphate => 2-Phosphoglycolate + 3-Phospho-D-glycerate. D-Ribulose 1,5-bisphosphate + Oxygen <=> 3-Phospho-D-glycerate + 2-Phosphoglycolate (R03140, EC 4.1.1.39). Catalysed by ribulose-bisphosphate carboxylase large chain: ABY42_04655.
  Glyoxylate + L-Glutamate => 2-Oxoglutarate + Glycine. Glycine + 2-Oxoglutarate <=> Glyoxylate + L-Glutamate (R00372, EC 2.6.1.44). Catalysed by alanine-glyoxylate transaminase / serine-glyoxylate transaminase / serine-pyruvate transaminase: ABY42_13390.
  Glyoxylate => Glycine. L-Alanine + Glyoxylate <=> Pyruvate + Glycine (R00369, EC 2.6.1.44). Catalysed by alanine-glyoxylate transaminase / serine-glyoxylate transaminase / serine-pyruvate transaminase: ABY42_13390.
  5-Formyl-5,6,7,8-tetrahydromethanopterin <=> 5,10-Methenyltetrahydromethanopterin. 5,10-Methenyltetrahydromethanopterin + H2O <=> 5-Formyl-5,6,7,8-tetrahydromethanopterin + H+ (R03464, EC 3.5.4.27). Catalysed by methenyltetrahydromethanopterin cyclohydrolase: ABY42_12905.
  5,10-Methylenetetrahydromethanopterin => 5-Methyl-5,6,7,8-tetrahydromethanopterin. 5,10-Methylenetetrahydromethanopterin + Reduced coenzyme F420 <=> 5-Methyl-5,6,7,8-tetrahydromethanopterin + Coenzyme F420 (R04464, EC 1.5.98.2). Catalysed by 5,10-methylenetetrahydromethanopterin reductase: ABY42_09440.
  Acetate => Acetyl-CoA. ATP + Acetate + CoA <=> AMP + Diphosphate + Acetyl-CoA (R00235, EC 6.2.1.1). Catalysed by acetyl-CoA synthetase: ABY42_04295, ABY42_06040, ABY42_07725, ABY42_18265, ABY42_18275.
  10-Formyltetrahydrofolate => 5,10-Methenyltetrahydrofolate. 5,10-Methenyltetrahydrofolate + H2O <=> 10-Formyltetrahydrofolate + H+ (R01655, EC 3.5.4.9). Catalysed by methylenetetrahydrofolate dehydrogenase (NADP+) / methenyltetrahydrofolate cyclohydrolase: ABY42_14235.
  5,10-Methenyltetrahydrofolate => 5,10-Methylenetetrahydrofolate. 5,10-Methylenetetrahydrofolate + NADP+ <=> 5,10-Methenyltetrahydrofolate + NADPH (R01220, EC 1.5.1.5). Catalysed by methylenetetrahydrofolate dehydrogenase (NADP+) / methenyltetrahydrofolate cyclohydrolase: ABY42_14235.
  (S)-Malate <=> Pyruvate + CO2. (S)-Malate + NADP+ <=> Pyruvate + CO2 + NADPH + H+ (R00216, EC 1.1.1.40). Catalysed by malate dehydrogenase (oxaloacetate-decarboxylating)(NADP+): ABY42_09945, ABY42_12175.
  D-Ribose 5-phosphate <=> 5-Phospho-alpha-D-ribose 1-diphosphate. ATP + D-Ribose 5-phosphate <=> AMP + 5-Phospho-alpha-D-ribose 1-diphosphate (R01049, EC 2.7.6.1). Catalysed by ribose-phosphate pyrophosphokinase: ABY42_01135.
  2-Oxoglutarate <=> L-Glutamate. L-Glutamate + NADP+ + H2O <=> 2-Oxoglutarate + Ammonia + NADPH + H+ (R00248, EC 1.4.1.3). Catalysed by glutamate dehydrogenase (NAD(P)+): ABY42_07065, ABY42_07075, ABY42_16905.
  L-threo-3-Methylaspartate => Mesaconate. L-threo-3-Methylaspartate <=> Mesaconate + Ammonia (R03696, EC 4.3.1.2). Catalysed by methylaspartate ammonia-lyase: ABY42_16395.
  (Z)-But-2-ene-1,2,3-tricarboxylate <=> (2S,3R)-3-Hydroxybutane-1,2,3-tricarboxylate. (2S,3R)-3-Hydroxybutane-1,2,3-tricarboxylate <=> (Z)-But-2-ene-1,2,3-tricarboxylate + H2O (R04425, EC 4.2.1.99). Catalysed by aconitate hydratase A / 2-methylisocitrate dehydratase: ABY42_02480, ABY42_09530.
  D-Glyceraldehyde => D-Glycerate. D-Glyceraldehyde + H2O + Oxidized ferredoxin <=> D-Glycerate + H+ + Reduced ferredoxin (R08571, EC 1.2.7.5). Catalysed by aldehyde:ferredoxin oxidoreductase: ABY42_10935, ABY42_16800, ABY42_16855.
  Pyruvate => Acetyl-CoA. Pyruvate + CoA + NAD+ <=> Acetyl-CoA + CO2 + NADH + H+ (R00209, EC 1.2.1.104). Catalysed by pyruvate dehydrogenase E1 component subunit alpha: ABY42_11060, ABY42_14740; pyruvate dehydrogenase E1 component subunit beta: ABY42_14745; dihydrolipoyl dehydrogenase: ABY42_14755; pyruvate dehydrogenase E2 component (dihydrolipoyllysine-residue acetyltransferase): ABY42_14750.
  (S)-3-Hydroxybutanoyl-CoA <=> Acetoacetyl-CoA. (S)-3-Hydroxybutanoyl-CoA + NADP+ <=> Acetoacetyl-CoA + NADPH + H+ (R01976, EC 1.1.1.157). Catalysed by 3-hydroxybutyryl-CoA dehydrogenase: ABY42_07030, ABY42_17440.
  2-Oxoglutarate => Succinyl-CoA. 2-Oxoglutarate + CoA + NAD+ <=> Succinyl-CoA + CO2 + NADH + H+ (R08549, EC 1.2.1.105). Catalysed by dihydrolipoyl dehydrogenase: ABY42_14755.
  alpha-D-Glucose 6-phosphate <=> beta-D-Fructose 6-phosphate (R02740, EC 5.3.1.9). Catalysed by glucose-6-phosphate isomerase: ABY42_09585.
  L-Serine => Ammonia + Pyruvate. L-Serine <=> Pyruvate + Ammonia (R00220, EC 4.3.1.19). Catalysed by threonine dehydratase: ABY42_02145, ABY42_15485, ABY42_16885.
  Formate => CO2. Formate + NAD+ <=> H+ + CO2 + NADH (R00519, EC 1.17.1.9). Catalysed by formate dehydrogenase major subunit: ABY42_16775.
  Formaldehyde => Formate. Formaldehyde + NAD+ + H2O <=> Formate + NADH + H+ (R00604, EC 1.2.1.46). Catalysed by glutathione-independent formaldehyde dehydrogenase: ABY42_16790.
  D-Glucono-1,5-lactone => D-Gluconic acid. D-Glucono-1,5-lactone + H2O <=> D-Gluconic acid (R01519, EC 3.1.1.17). Catalysed by gluconolactonase: ABY42_15860.

[Other genes on the map]
  ABY42_05275: glucose dehydrogenase [K22969; EC 1.1.1.47]

[Modules complete in this genome]
  Cysteine biosynthesis, serine => cysteine (M00021)
  Citrate cycle, first carbon oxidation, oxaloacetate => 2-oxoglutarate (M00010)
  Citrate cycle, second carbon oxidation, 2-oxoglutarate => oxaloacetate (M00011)
  Glyoxylate cycle (M00012)
  Glycolysis, core module involving three-carbon compounds (M00002)
  PRPP biosynthesis, ribose-5P => PRPP (M00005)
  Propanoyl-CoA metabolism, propanoyl-CoA => succinyl-CoA (M00741)
  Glycine cleavage system (M00621)
  CAM (Crassulacean acid metabolism), dark (M00168)
  Pyruvate oxidation, pyruvate => acetyl-CoA (M00307)
  Semi-phosphorylative Entner-Doudoroff pathway, gluconate => glycerate-3P (M00308)
